One subsystem of EMBL GEMs Prevotella loescheii DSM 19665 JCM 12249 ATCC 15930, a genome-scale metabolic model of Prevotella loescheii DSM 19665 JCM 12249 ATCC 15930: 3 reactions and 3 genes.
The model file names no subsystems; reactions are grouped by the subsystem or pathway that their identifiers have in BiGG, VMH, KEGG or MetaCyc, so a group may be only a fragment of its pathway.

reaction | equation | compartment | EC | gene rule | PMID
ACP1 FMN | FMN + H2O => Phosphate + Riboflavin | cytosol | 3.1.3.2 | surE [WP_018967608_1] | -
GTP cyclohydrolase II | GTP + 3 H2O => Formate + 2 H+ + Diphosphate + 2 5 Diamino 6 hydroxy 4 5 phosphoribosylamino pyrimidine | cytosol | - | F453_RS0104670 [WP_018966967_1] | -
Diaminohydroxyphosphoribosylaminopyrimidine deaminase | H+ + H2O + 2 5 Diamino 6 hydroxy 4 5 phosphoribosylamino pyrimidine => 5-Amino-6-(5'-phosphoribosylamino)uracil + Ammonium | cytosol | - | WP_044121725.1 | -

Genes: surE, WP_044121725.1, F453_RS0104670

Subsystem: Riboflavin metabolism